One subsystem of AGORA2 Streptococcus pneumoniae 7533 05, a genome-scale metabolic model of Streptococcus pneumoniae 7533 05, version 2.01: 11 reactions and 9 genes.

reaction | equation | compartment | EC | gene rule | PMID
NAD Kinase | ATP + NAD+ → ADP + H+ + NADP+ | cytosol | 2.7.1.23 | CN20_RS08540 | -
NAD kinase (dTTP) | dTTP + NAD+ → dTDP + H+ + NADP+ | cytosol | 2.7.1.23 | CN20_RS08540 | -
Nicotinate-Nucleotide Diphosphorylase (Carboxylating) | 2 H+ + 5-Phospho-alpha-D-ribose 1-diphosphate + quinolinate(2-) → CO2 + Nicotinate D-ribonucleotide + Diphosphate | cytosol | 2.4.2.19 | 760872.3.1934.peg | -
Nicotinate-Nucleotide Adenylyltransferase | ATP + H+ + Nicotinate D-ribonucleotide → Deamino-NAD+ + Diphosphate | cytosol | 2.7.7.1, 2.7.7.18 | 760872.3.1643_4.peg | -
NAD synthase (nh3) | ATP + Deamino-NAD+ + Ammonium → AMP + H+ + NAD+ + Diphosphate | cytosol | 6.3.1.5, 6.3.5.1 | 760872.3.1311.peg | -
Nicotinate-nucleotide dimethylbenzimidazole phosphoribosyltransferase | 5,6-Dimethylbenzimidazole + Nicotinate D-ribonucleotide → N1-(5-Phospho-alpha-D-ribosyl)-5,6-dimethylbenzimidazole + H+ + Nicotinate | cytosol | 2.4.2.21 | - | -
NAPRTase | H+ + Nicotinate + 5-Phospho-alpha-D-ribose 1-diphosphate → Nicotinate D-ribonucleotide + Diphosphate | cytosol | 2.4.2.11 | CN20_RS09720 | -
nucleotide phosphatase | H+ + Nicotinate + alpha-D-Ribose 1-phosphate ⇌ Nicotinate D-ribonucleoside + phosphate | cytosol | 2.4.2.1 | CN20_RS07290 or CN20_RS07270 | -
NADH peroxidase | Hydrogen peroxide + H+ + NADH → 2 H2O + NAD+ | cytosol | - | CN20_RS09930 | -
Purine-Nucleoside Phosphorylase | phosphate + N-Ribosylnicotinamide ⇌ H+ + Nicotinamide + alpha-D-Ribose 1-phosphate | cytosol | 2.4.2.-, 2.4.2.1 | (CN20_RS07290 or CN20_RS07270) or CN20_RS07270 | -
nicotinamidase | H2O + Nicotinamide → Nicotinate + Ammonium | cytosol | 3.5.1.19 | CN20_RS10465 | -

Subsystem: NAD metabolism